One subsystem of AGORA2 Escherichia coli KD2, a genome-scale metabolic model of Escherichia coli KD2, version 2.01: 20 reactions and 23 genes.

1. Lysine biosynthesis AAA pathway 2/AcetylCoA to Lysine
   N2-Acetyl-L-aminoadipyl-delta-phosphate + Nicotinamide adenine dinucleotide phosphate - reduced → N2-Acetyl-L-aminoadipate semialdehyde + Nicotinamide adenine dinucleotide phosphate + hydrogenphosphate  (cytosol)
   Genes: WP_001289165.1 or WP_000799956.1 or ECKD2_RS12415

2. N2-(D-1-carboxylethyl)-L-lysine:NADP+ oxidoreductase (L-lysine-forming)
   Water + Lysopine + Nicotinamide adenine dinucleotide phosphate ⇌ proton + L-lysine + Nicotinamide adenine dinucleotide phosphate - reduced + Pyruvate  (cytosol)
   Genes: ECKD2_RS20290 or WP_001328729.1

3. Lysine 2,3-aminomutase (EC 5.4.3.2)
   L-lysine ⇌ (3S)-3,6-Diaminohexanoate  (cytosol)
   Genes: ECKD2_RS08755

4. lysine decarboxylase, EC 4.1.1.18
   proton + L-lysine → 1,5-Diaminopentane + Carbon dioxide  (cytosol)
   Genes: (WP_001295380.1 or WP_000978644.1) or ECKD2_RS08680 or ECKD2_RS10960

5. Cadaverine aminotranferase
   1,5-Diaminopentane + 2-Oxoglutarate → L-glutamate + Water + proton + Piperideine  (cytosol)

6. 5-aminopentanoate:2-oxoglutarate aminotransferase, EC 2.6.1.48
   5-Aminopentanoate + 2-Oxoglutarate ⇌ L-glutamate + 5-Oxopentanoate  (cytosol)

7. succinyldiaminopimelate transaminase, EC 2.6.1.17
   2-Oxoglutarate + N-Succinyl-LL-2,6-diaminoheptanedioate ⇌ L-glutamate + N-Succinyl-2-L-amino-6-oxoheptanedioate  (cytosol)
   Genes: 752784.3.2270_8.peg

8. glutarate-semialdehyde:NAD+ oxidoreductase, EC 1.2.1.20
   Water + Nicotinamide adenine dinucleotide + 5-Oxopentanoate ⇌ Glutarate + 2 proton + Nicotinamide adenine dinucleotide - reduced  (cytosol)

9. glutaryl-CoA synthetase, EC 6.2.1.6
   ATP + Coenzyme A + Glutarate → ADP + glutaryl-CoA(5-) + hydrogenphosphate  (cytosol)

10. Piperideine dehydrogenase, EC 1.5.1
   2 Water + Nicotinamide adenine dinucleotide + Piperideine → 5-Aminopentanoate + proton + Nicotinamide adenine dinucleotide - reduced  (cytosol)

11. Lysine racemase
   L-lysine ⇌ D-lysine  (cytosol)
   Genes: ECKD2_RS11685 or ECKD2_RS03430

12. 4-hydroxy-tetrahydrodipicolinate synthase
   L-Aspartate 4-semialdehyde + Pyruvate ⇌ 4-hydroxy-tetrahydrodipicolinate + Water + proton  (cytosol)
   Genes: 752784.3.3892.peg or 752784.3.898.peg

13. 4-hydroxy-tetrahydrodipicolinate reductase
   4-hydroxy-tetrahydrodipicolinate + proton + Nicotinamide adenine dinucleotide - reduced ⇌ Water + Nicotinamide adenine dinucleotide + 2,3,4,5-Tetrahydrodipicolinate  (cytosol)
   Genes: 752784.3.2634.peg

14. tetrahydrodipicolinate succinylase, EC 2.3.1.117
   Water + Succinyl-CoA + 2,3,4,5-Tetrahydrodipicolinate → Coenzyme A + N-Succinyl-2-L-amino-6-oxoheptanedioate  (cytosol)
   Genes: 752784.3.2500.peg

15. N-acetyl-L,L-diaminopimelate deacetylase, EC 3.5.1.47
   Water + N6-Acetyl-LL-2,6-diaminoheptanedioate ⇌ LL-2,6-Diaminoheptanedioate + Acetate  (cytosol)
   Genes: 752784.3.2389_17.peg

16. diaminopimelate epimerase, EC 5.1.1.7
   LL-2,6-Diaminoheptanedioate ⇌ meso-2,6-Diaminoheptanedioate  (cytosol)
   Genes: WP_001160654.1 or ECKD2_RS11435

17. diaminopimelate decarboxylase, EC 4.1.1.20
   meso-2,6-Diaminoheptanedioate + proton → Carbon dioxide + L-lysine  (cytosol)
   Genes: 752784.3.4191_21.peg

18. HMR 6975, EC 2.1.1.43
   S-Adenosyl-L-methionine + Peptidyl-L-lysine → Protein N6-Methyl-L-Lysine + S-Adenosyl-L-homocysteine  (cytosol)
   Genes: ECKD2_RS02885

19. S-Adenosyl-L-Methionine:Cytochrome-C-L-Lysine N6-Methyltransferase, EC 2.1.1.43
   Protein N6-Methyl-L-Lysine + S-Adenosyl-L-methionine → Protein N6,N6-dimethyl-L-lysine + S-Adenosyl-L-homocysteine  (cytosol)
   Genes: ECKD2_RS02885

20. succinyl-diaminopimelate desuccinylase, EC 3.5.1.18
   Water + N-Succinyl-LL-2,6-diaminoheptanedioate → LL-2,6-Diaminoheptanedioate + Succinate  (cytosol)
   Genes: 752784.3.3899.peg

Subsystem: Lysine metabolism